One subsystem of AGORA2 Streptococcus anginosus 1 2 62CV, a genome-scale metabolic model of Streptococcus anginosus 1 2 62CV, version 2.01: 113 reactions and 114 genes.

- ATP + Water => ADP + proton + hydrogenphosphate in the cytosol. Demand for ATP, Cytosolic, no gene assigned.
- => DNA replication in the cytosol. DNA replication, encoded by (742820.3.peg.1041 and 742820.3.peg.1263 and 742820.3.peg.1290 and 742820.3.peg.1553 and 742820.3.peg.1585 and 742820.3.peg.1586 and 742820.3.peg.26 and 742820.3.peg.293 and 742820.3.peg.351 and 742820.3.peg.436 and 742820.3.peg.440 and 742820.3.peg.446 and 742820.3.peg.464 and 742820.3.peg.51 and 742820.3.peg.52 and 742820.3.peg.527 and 742820.3.peg.551 and 742820.3.peg.734 and 742820.3.peg.815 and 742820.3.peg.882 and 742820.3.peg.956) or (742820.3.peg.1041 and 742820.3.peg.1290 and 742820.3.peg.1553 and 742820.3.peg.1585 and 742820.3.peg.1586 and 742820.3.peg.26 and 742820.3.peg.285 and 742820.3.peg.293 and 742820.3.peg.351 and 742820.3.peg.436 and 742820.3.peg.440 and 742820.3.peg.446 and 742820.3.peg.464 and 742820.3.peg.51 and 742820.3.peg.52 and 742820.3.peg.527 and 742820.3.peg.551 and 742820.3.peg.734 and 742820.3.peg.815 and 742820.3.peg.882 and 742820.3.peg.956).
- => Protein biosynthesis in the cytosol. Protein biosynthesis, encoded by 742820.3.peg.1018 and 742820.3.peg.1040 and 742820.3.peg.1084 and 742820.3.peg.1101 and 742820.3.peg.1102 and 742820.3.peg.1134 and 742820.3.peg.1170 and 742820.3.peg.1171 and 742820.3.peg.1172 and 742820.3.peg.1173 and 742820.3.peg.1238 and 742820.3.peg.1239 and 742820.3.peg.1246 and 742820.3.peg.1254 and 742820.3.peg.1289 and 742820.3.peg.1291 and 742820.3.peg.1368 and 742820.3.peg.1369 and 742820.3.peg.1381 and 742820.3.peg.1405 and 742820.3.peg.1408 and 742820.3.peg.1410 and 742820.3.peg.1411 and 742820.3.peg.1415 and 742820.3.peg.1416 and 742820.3.peg.1417 and 742820.3.peg.1418 and 742820.3.peg.1419 and 742820.3.peg.1421 and 742820.3.peg.1422 and 742820.3.peg.1423 and 742820.3.peg.1424 and 742820.3.peg.1425 and 742820.3.peg.1426 and 742820.3.peg.1427 and 742820.3.peg.1428 and 742820.3.peg.1429 and 742820.3.peg.1430 and 742820.3.peg.1431 and 742820.3.peg.1432 and 742820.3.peg.1433 and 742820.3.peg.1434 and 742820.3.peg.1435 and 742820.3.peg.1436 and 742820.3.peg.1497 and 742820.3.peg.1509 and 742820.3.peg.1511 and 742820.3.peg.1512 and 742820.3.peg.1513 and 742820.3.peg.1550 and 742820.3.peg.1554 and 742820.3.peg.1573 and 742820.3.peg.1596 and 742820.3.peg.1600 and 742820.3.peg.1642 and 742820.3.peg.1669 and 742820.3.peg.1675 and 742820.3.peg.169 and 742820.3.peg.174 and 742820.3.peg.194 and 742820.3.peg.257 and 742820.3.peg.259 and 742820.3.peg.339 and 742820.3.peg.340 and 742820.3.peg.382 and 742820.3.peg.403 and 742820.3.peg.421 and 742820.3.peg.529 and 742820.3.peg.548 and 742820.3.peg.667 and 742820.3.peg.669 and 742820.3.peg.693 and 742820.3.peg.694 and 742820.3.peg.841 and 742820.3.peg.889 and 742820.3.peg.943 and 742820.3.peg.988.
- => RNA transcription in the cytosol. RNA transcription, encoded by 742820.3.peg.1115 and 742820.3.peg.1385 and 742820.3.peg.1409 and 742820.3.peg.1445 and 742820.3.peg.1446 and 742820.3.peg.1557 and 742820.3.peg.1666 and 742820.3.peg.1667 and 742820.3.peg.255 and 742820.3.peg.344 and 742820.3.peg.526 and 742820.3.peg.60 and 742820.3.peg.735 and 742820.3.peg.739 and 742820.3.peg.740.
Boundary reactions, cytosol, leaves the system: 2-(Hydroxymethyl)phenol; Hydroquinone; Sodium; teichuronic acid (GlcA + GalNac, 45 repeating unit).
Boundary reactions, cytosol, both ways: 4,5-dihydroxy-2,3-pentanedione; Produced biomass; Peptidoglycan polymer (n-1 subunits).
Boundary reactions, extracellular space, both ways: 2-Dehydro-3-deoxy-D-gluconate; 4-Amino-5-hydroxymethyl-2-methylpyrimidine; 7-Aminoclonazepam; Acetate; Acetaldehyde; (R)-Acetoin; Adenosine; L-alanyl-L-aspartate; L-alanyl-L-glutamine; L-alanyl-L-glutamate; L-alanylglycine; L-alanyl-L-histidine; L-alanyl-L-leucine; L-alanyl-L-threonine; 7-Amino Nitrozepam; L-arabinose; Arbutin; L-arginine; L-asparagine; Biotin; calcium(2+); Cadmium; cellobiose; L-cysteinylglycine; Chloramphenicol; Chloride; Carbon dioxide; Co2+; Cu2+; L-cysteine; Clonazepam; Gemcitabine; 2,2-Difluorodeoxyuridine; Ethanol; Fe2+; Fe3+; Folate; Formate; D-Fructose; D-glucose; Glycyl-L-asparagine; Glycyl-L-aspartate; glycine betaine; Glycerol; Gly-Cys; Glycyl-L-glutamine; Glycyl-L-glutamate; Glycylleucine; Glycyl-L-methionine; Glycylphenylalanine; Glycylproline; Glycyl-L-tyrosine; proton; Water; Hydrogen sulfide; Hg2+; L-histidine; L-isoleucine; Indole; potassium; L-lactate; Lactose; L-leucine; L-lysine; Maltose; Maltohexaose; maltotriose; D-Mannose; D-Methionine; L-methionine; L-methionyl-L-alanine; L-Methionine Sulfoxide; magnesium; Mn2+; Sodium; Nicotinate; Nitrosochloramphenicol; Ammonium; Nitrazepam, Benzalin, Neozepam; O2; Ornithine; Lead; L-phenylalanine; hydrogenphosphate; (R)-Pantothenate; L-proline; Putrescine; Pyridoxal; Pyridoxine; Riboflavin; Salicin; sulfate; Spermidine; Sucrose; Thiamin; Thymidine; Trehalose; L-tryptophan; uracil; L-valine; Xanthine; Zinc.

Genes: 742820.3.peg.1041, 742820.3.peg.1263, 742820.3.peg.1290, 742820.3.peg.1553, 742820.3.peg.1585, 742820.3.peg.1586, 742820.3.peg.26, 742820.3.peg.293, 742820.3.peg.351, 742820.3.peg.436, 742820.3.peg.440, 742820.3.peg.446, 742820.3.peg.464, 742820.3.peg.51, 742820.3.peg.52, 742820.3.peg.527, 742820.3.peg.551, 742820.3.peg.734, 742820.3.peg.815, 742820.3.peg.882, 742820.3.peg.956, 742820.3.peg.285, 742820.3.peg.1018, 742820.3.peg.1040, 742820.3.peg.1084, 742820.3.peg.1101, 742820.3.peg.1102, 742820.3.peg.1134, 742820.3.peg.1170, 742820.3.peg.1171, 742820.3.peg.1172, 742820.3.peg.1173, 742820.3.peg.1238, 742820.3.peg.1239, 742820.3.peg.1246, 742820.3.peg.1254, 742820.3.peg.1289, 742820.3.peg.1291, 742820.3.peg.1368, 742820.3.peg.1369, 742820.3.peg.1381, 742820.3.peg.1405, 742820.3.peg.1408, 742820.3.peg.1410, 742820.3.peg.1411, 742820.3.peg.1415, 742820.3.peg.1416, 742820.3.peg.1417, 742820.3.peg.1418, 742820.3.peg.1419, 742820.3.peg.1421, 742820.3.peg.1422, 742820.3.peg.1423, 742820.3.peg.1424, 742820.3.peg.1425, 742820.3.peg.1426, 742820.3.peg.1427, 742820.3.peg.1428, 742820.3.peg.1429, 742820.3.peg.1430, 742820.3.peg.1431, 742820.3.peg.1432, 742820.3.peg.1433, 742820.3.peg.1434, 742820.3.peg.1435, 742820.3.peg.1436, 742820.3.peg.1497, 742820.3.peg.1509, 742820.3.peg.1511, 742820.3.peg.1512, 742820.3.peg.1513, 742820.3.peg.1550, 742820.3.peg.1554, 742820.3.peg.1573, 742820.3.peg.1596, 742820.3.peg.1600, 742820.3.peg.1642, 742820.3.peg.1669, 742820.3.peg.1675, 742820.3.peg.169, 742820.3.peg.174, 742820.3.peg.194, 742820.3.peg.257, 742820.3.peg.259, 742820.3.peg.339, 742820.3.peg.340, 742820.3.peg.382, 742820.3.peg.403, 742820.3.peg.421, 742820.3.peg.529, 742820.3.peg.548, 742820.3.peg.667, 742820.3.peg.669, 742820.3.peg.693, 742820.3.peg.694, 742820.3.peg.841, 742820.3.peg.889, 742820.3.peg.943, 742820.3.peg.988, 742820.3.peg.1115, 742820.3.peg.1385, 742820.3.peg.1409, 742820.3.peg.1445, 742820.3.peg.1446, 742820.3.peg.1557, 742820.3.peg.1666, 742820.3.peg.1667, 742820.3.peg.255, 742820.3.peg.344, 742820.3.peg.526, 742820.3.peg.60, 742820.3.peg.735, 742820.3.peg.739, 742820.3.peg.740

Subsystem: Exchange/demand reaction